One subsystem of Path2Models BMID000000141494, a genome-scale metabolic model of Geobacillus thermodenitrificans (strain NG80-2): 30 reactions and 51 genes.
The model assigns no subsystems; reactions are grouped by the KEGG pathway of their KEGG reaction, so a group may be only a fragment of its pathway. Arrows are two-way because the pipeline did not curate directions.

1. Acetyl-CoA:acetyl-CoA C-acetyltransferase, EC 2.3.1.16, 2.3.1.9
   CoA + acetoacetyl-CoA(4-) <=> 2 acetyl-CoA(4-)  (intracellular)
   Genes: GTNG_1507
   KEGG R00238

2. (S)-3-hydroxy-3-methylglutaryl-CoA acetoacetate-lyase (acetyl-CoA-forming), EC 4.1.3.4
   acetoacetate + acetyl-CoA(4-) <=> (3S)-3-hydroxy-3-methylglutaryl-CoA(5-)  (intracellular)
   Genes: GTNG_1450 or MetaCyc_GIXT_1522_MONOMER
   KEGG R01360

3. acetyl-CoA:propanoyl-CoA 2-C-acetyltransferase, EC 2.3.1.16, 2.3.1.9
   CoA + 2-methylacetoacetyl-CoA(4-) <=> acetyl-CoA(4-) + propionyl-CoA(4-)  (intracellular)
   Genes: GTNG_1175 or GTNG_2959
   KEGG R00927

4. Propanoyl-CoA:carbon-dioxide ligase (ADP-forming), EC 6.4.1.3
   H(+) + (S)-methylmalonyl-CoA(5-) + ADP + phosphate <=> ATP + bicarbonate + propionyl-CoA(4-)  (intracellular)
   Genes: GTNG_2292
   KEGG R01859

5. (S)-Methylmalonate semialdehyde:NAD+ oxidoreductase (CoA-propanoylating), EC 1.2.1.27
   CoA + NAD(+) + (S)-methylmalonate semialdehyde <=> NADH(2-) + CO(2) + propionyl-CoA(4-)  (intracellular)
   Genes: GTNG_1806 or GTNG_1849
   KEGG R00935

6. R07603, EC 1.2.4.4
   2 H(+) + (S)-3-methyl-2-oxovalerate + Thiamine diphosphate <=> CO(2) + 2-Methyl-1-hydroxybutyl-TPP  (intracellular)
   Genes: GTNG_2306 or GTNG_2307 or GTNG_0925 or GTNG_2305 or GTNG_2308
   KEGG R07603

7. R07604, EC 1.2.4.4
   H(+) + [Dihydrolipoyllysine-residue (2-methylpropanoyl)transferase] S-(2-methylbutanoyl)dihydrolipoyllysine + Thiamine diphosphate <=> 2-Methyl-1-hydroxybutyl-TPP + Enzyme N6-(lipoyl)lysine  (intracellular)
   Genes: GTNG_2306 or GTNG_2307 or GTNG_0925 or GTNG_2305 or GTNG_2308
   KEGG R07604

8. enzyme N6-(dihydrolipoyl)lysine:NAD+ oxidoreductase, EC 1.8.1.4
   H(+) + NADH(2-) + Enzyme N6-(lipoyl)lysine <=> dihydrolipoylprotein + NAD(+)  (intracellular)
   Genes: GTNG_0925 or GTNG_2308 or GTNG_0885 or GTNG_0886 or GTNG_1155 or GTNG_1156 or GTNG_2305 or GTNG_2306 or GTNG_2307 or GTNG_0617 or GTNG_0618 or GTNG_0619 or GTNG_0922 or GTNG_0923 or GTNG_0924 or GTNG_1911 or GTNG_1912 or GTNG_3137 or GTNG_3138 or GTNG_3139 or GTNG_1717 or GTNG_1718
   KEGG R07618

9. (S)-2-methylbutanoyl-CoA:enzyme N6-(dihydrolipoyl)lysine S-(2-methylbutanoyl)transferase, EC 2.3.1.168
   dihydrolipoylprotein + 2-methylbutanoyl-CoA <=> CoA + [Dihydrolipoyllysine-residue (2-methylpropanoyl)transferase] S-(2-methylbutanoyl)dihydrolipoyllysine  (intracellular)
   Genes: GTNG_2305 or GTNG_0925 or GTNG_2306 or GTNG_2307 or GTNG_2308
   KEGG R03174

10. 2-methylpropanoyl-CoA:enzyme N6-(dihydrolipoyl)lysine S-(2-methylpropanoyl)transferase, EC 2.3.1.168
   dihydrolipoylprotein + isobutyryl-CoA <=> CoA + [Dihydrolipoyllysine-residue (2-methylpropanoyl)transferase] S-(2-methylpropanoyl)dihydrolipoyllysine  (intracellular)
   Genes: GTNG_2305
   KEGG R02662

11. R07600, EC 1.2.4.4
   H(+) + [Dihydrolipoyllysine-residue (2-methylpropanoyl)transferase] S-(2-methylpropanoyl)dihydrolipoyllysine + Thiamine diphosphate <=> 2-Methyl-1-hydroxypropyl-TPP + Enzyme N6-(lipoyl)lysine  (intracellular)
   Genes: GTNG_2306 or GTNG_2307
   KEGG R07600

12. R07599, EC 1.2.4.4
   2 H(+) + 3-methyl-2-oxobutanoate + Thiamine diphosphate <=> CO(2) + 2-Methyl-1-hydroxypropyl-TPP  (intracellular)
   Genes: GTNG_2306 or GTNG_2307
   KEGG R07599

13. R07601, EC 1.2.4.4
   2 H(+) + 4-methyl-2-oxopentanoate + Thiamine diphosphate <=> CO(2) + 3-Methyl-1-hydroxybutyl-TPP  (intracellular)
   Genes: GTNG_2306 or GTNG_2307
   KEGG R07601

14. R07602, EC 1.2.4.4
   H(+) + [Dihydrolipoyllysine-residue (2-methylpropanoyl)transferase] S-(3-methylbutanoyl)dihydrolipoyllysine + Thiamine diphosphate <=> 3-Methyl-1-hydroxybutyl-TPP + Enzyme N6-(lipoyl)lysine  (intracellular)
   Genes: GTNG_2306 or GTNG_2307
   KEGG R07602

15. 3-methylbutanoyl-CoA:enzyme N6-(dihydrolipoyl)lysine S-(3-methylbutanoyl)transferase, EC 2.3.1.168
   dihydrolipoylprotein + isovaleryl-CoA <=> CoA + [Dihydrolipoyllysine-residue (2-methylpropanoyl)transferase] S-(3-methylbutanoyl)dihydrolipoyllysine  (intracellular)
   Genes: GTNG_2305
   KEGG R04097

16. (3R)-beta-leucine:NAD+ oxidoreductase(deaminating), EC 1.4.1.9
   H2O + (3R)-beta-leucine zwitterion + NAD(+) <=> H(+) + NADH(2-) + NH4(+) + 3-oxo-4-methylpentanoate  (intracellular)
   Genes: GTNG_2310
   KEGG R03960

17. L-leucine:NAD+ oxidoreductase (deaminating), EC 1.4.1.9
   H(+) + NADH(2-) + NH4(+) + 4-methyl-2-oxopentanoate <=> L-leucine zwitterion + H2O + NAD(+)  (intracellular)
   Genes: GTNG_2310 or GTNG_2591 or MetaCyc_GIXT_2388_MONOMER
   KEGG R01088

18. L-Leucine:2-oxoglutarate aminotransferase, EC 2.6.1.42, 2.6.1.6, 2.6.1.67
   4-methyl-2-oxopentanoate + L-glutamate <=> L-leucine zwitterion + 2-oxoglutarate  (intracellular)
   Genes: GTNG_2591 or GTNG_2310 or MetaCyc_GIXT_2668_MONOMER
   KEGG R01090

19. L-Valine:2-oxoglutarate aminotransferase, EC 2.6.1.42, 2.6.1.6
   3-methyl-2-oxobutanoate + L-glutamate <=> L-valine zwitterion + 2-oxoglutarate  (intracellular)
   Genes: GTNG_2591 or GTNG_2310 or MetaCyc_GIXT_2668_MONOMER
   KEGG R01214

20. L-Isoleucine:2-oxoglutarate aminotransferase, EC 2.6.1.42, 2.6.1.67
   2-oxoglutarate + L-isoleucine zwitterion <=> (S)-3-methyl-2-oxovalerate + L-glutamate  (intracellular)
   Genes: GTNG_2591 or GTNG_2310 or MetaCyc_GIXT_2668_MONOMER
   KEGG R02199

21. L-Isoleucine:oxygen oxidoreductase (deaminating), EC 1.4.3.2
   H2O + L-isoleucine zwitterion + dioxygen <=> NH4(+) + hydrogen peroxide + (S)-3-methyl-2-oxovalerate  (intracellular)
   Genes: GTNG_2591
   KEGG R02197

22. L-Valine:NAD+ oxidoreductase(deaminating), EC 1.4.1.23, 1.4.1.9
   H(+) + NADH(2-) + NH4(+) + 3-methyl-2-oxobutanoate <=> L-valine zwitterion + H2O + NAD(+)  (intracellular)
   Genes: GTNG_2310 or GTNG_2591
   KEGG R01434

23. (S)-Methylmalonate semialdehyde:NAD+ oxidoreductase, EC 1.2.1.3
   H2O + NAD(+) + (S)-methylmalonate semialdehyde <=> 2 H(+) + NADH(2-) + methylmalonate(2-)  (intracellular)
   Genes: GTNG_0293 or GTNG_0349 or GTNG_1271 or GTNG_1865 or GTNG_3117
   KEGG R03869

24. 3-Hydroxy-2-methylpropanoate:NAD+ oxidoreductase, EC 1.1.1.31, 1.1.1.35
   3-hydroxy-2-isobutyrate + NAD(+) <=> H(+) + NADH(2-) + (S)-methylmalonate semialdehyde  (intracellular)
   Genes: GTNG_0889 or MetaCyc_GIXT_961_MONOMER or MetaCyc_GIXT_1452_MONOMER
   KEGG R05066

25. L-3-amino-isobutanoate:2-oxoglutarate aminotransferase, EC 2.6.1.22
   2-oxoglutarate + (S)-3-aminoisobutyric acid zwitterion <=> L-glutamate + (S)-methylmalonate semialdehyde  (intracellular)
   Genes: MetaCyc_GIXT_1905_MONOMER
   KEGG R04188

26. (R)-Methylmalonyl-CoA CoA-carbonylmutase, EC 5.4.99.2
   succinyl-CoA(5-) <=> (R)-methylmalonyl-CoA(5-)  (intracellular)
   Genes: GTNG_2299 or GTNG_2300 or GTNG_3336
   KEGG R00833

27. Methylmalonyl-CoA epimerase, EC 5.1.99.1
   (R)-methylmalonyl-CoA(5-) <=> (S)-methylmalonyl-CoA(5-)  (intracellular)
   Genes: GTNG_2293
   KEGG R02765

28. 2-methylpropanoyl-CoA:(acceptor) 2,3-oxidoreductase, EC 1.3.8.1, 1.3.8.7, 1.3.99.-, 1.3.99.12
   AH2 + methacrylyl-CoA <=> isobutyryl-CoA + an oxidized electron acceptor  (intracellular)
   Genes: GTNG_0890 or GTNG_1171 or GTNG_1503 or GTNG_3338
   KEGG R02661

29. (S)-2-methylbutanoyl-CoA:acceptor 2,3-oxidoreductase, EC 1.3.8.1, 1.3.8.7, 1.3.99.12, 1.3.99.2, 1.3.99.3
   AH2 + 2-methylbut-2-enoyl-CoA <=> 2-methylbutanoyl-CoA + an oxidized electron acceptor  (intracellular)
   Genes: GTNG_0890 or GTNG_1171 or GTNG_1503 or GTNG_3338
   KEGG R03172

30. 3-methylbutanoyl-CoA:(acceptor) 2,3-oxidoreductase, EC 1.3.8.4, 1.3.8.7, 1.3.99.10, 1.3.99.3
   H(+) + isovaleryl-CoA + FAD <=> H(+) + FADH2 + 3-methylbut-2-enoyl-CoA  (intracellular)
   Genes: GTNG_0890 or GTNG_1171 or GTNG_1503 or GTNG_3338
   KEGG R04095

Subsystem: Valine, leucine and isoleucine degradation